One subsystem of iHeri (maureencarey/paradigm), a genome-scale metabolic model of an organism or community that the file does not name: 5 reactions and 2 genes.
The model file names no subsystems; reactions are grouped by the subsystem or pathway that their identifiers have in BiGG, VMH, KEGG or MetaCyc, so a group may be only a fragment of its pathway.

1. Glucose 6 phosphate isomerase, EC 5.1.3.15, 5.3.1.9
   D-Glucose 6-phosphate => Beta D glucose 6 phosphate  (cytoplasm)

2. 6-phosphogluconolactonase, EC 3.1.1.31
   6-phospho-D-glucono-1,5-lactone + H2O => 6-Phospho-D-gluconate + H+  (cytoplasm)
   Genes: A0H76_763

3. Transaldolase, EC 2.2.1.2
   Glyceraldehyde 3-phosphate + Sedoheptulose 7-phosphate => D-Erythrose 4-phosphate + D-Fructose 6-phosphate  (cytoplasm)
   Genes: A0H76_1081

4. 6-Phosphogluconolactonase
   3 6-phospho-D-glucono-1,5-lactone + 3 H2O => 3 6-Phospho-D-gluconate + 3 H+  (cytoplasm)

5. Transaldolase, EC 2.2.1.2
   Glyceraldehyde 3-phosphate + Sedoheptulose 7-phosphate => D-Erythrose 4-phosphate + Beta-D-Fructose 6-phosphate  (cytoplasm)
   Genes: A0H76_1081

Subsystem: Pentose phosphate pathway